KBase model GCF_000521565.1: superpathway of chorismate metabolism
Organism: Buchnera aphidicola str. G002 (Myzus persicae)
3 reactions and 1 gene.
The model file names no subsystems; reactions are grouped by the subsystem or pathway that their identifiers have in BiGG, VMH, KEGG or MetaCyc, so a group may be only a fragment of its pathway.

- H2O + GTP => Formate + H+ + 7,8-Dihydroneopterin 3'-triphosphate in the cytosol. GTP 7,8-8,9-dihydrolase (EC 3.5.4.16), encoded by BUMPG002_RS00685. KEGG R00424.
- 1-4-Dihydroxy-2-naphthoate + Farnesylfarnesylgeraniol => CO2 + PPi + 2-Demethylmenaquinol 8 in the cytosol. 1,4-dihydroxy-2-naphthoate octaprenyltransferase (EC 2.5.1.74), no gene assigned.
- S-Adenosyl-L-methionine + 2-Demethylmenaquinol 8 => S-Adenosyl-homocysteine + H+ + Menaquinol 8 in the cytosol. S-adenosylmethione:2-demthylmenaquinole methyltransferase (menaquinone 8) (EC 2.1.1.163), no gene assigned.